factor 430 biosynthesis in an organism or community that the file does not name
Subsystem of filtered-Reactions.tbl (DriesClose/Validation-PaRMMoSaHN), a genome-scale metabolic model of an organism or community that the file does not name. It holds 3 reactions and 1 gene.

reaction | equation | compartment | EC | gene rule | PMID
S-Adenosyl-L-methionine:uroporphyrin-III C-methyltransferase | 2 S-Adenosyl-L-methionine + UroporphyrinogenIII <-> H+ + 2 S-Adenosyl-homocysteine + Precorrin 2 | cytosol | 2.1.1.107 | KMAKEL_00620 | -
S-adenosyl-L-methionine:uroporphyrinogen-III C-methyltransferase | S-Adenosyl-L-methionine + UroporphyrinogenIII <-> H+ + S-Adenosyl-homocysteine + Precorrin 1 | cytosol | 2.1.1.107 | KMAKEL_00620 | -
S-adenosyl-L-methionine:precorrin-1 C-methyltransferase | S-Adenosyl-L-methionine + Precorrin 1 <-> S-Adenosyl-homocysteine + Precorrin 2 | cytosol | 2.1.1.107 | KMAKEL_00620 | -